iGC535_HighHCO3 (cristalzucsd/Nitrosomonaseuropaea): Histidine metabolism
Organism: an organism or community that the file does not name
10 reactions and 12 genes.
The model file names no subsystems; reactions are grouped by the subsystem or pathway that their identifiers have in BiGG, VMH, KEGG or MetaCyc, so a group may be only a fragment of its pathway.

1. Phosphoribosylpyrophosphate synthetase (PRPPS), EC 2.7.6.1
   ATP + Alpha-D-Ribose 5-phosphate <=> AMP + H+ + 5-Phospho-alpha-D-ribose 1-diphosphate  (cytosol)
   Genes: ALW85_RS09515

2. ATP phosphoribosyltransferase (ATPPRT), EC 2.4.2.17
   ATP + 5-Phospho-alpha-D-ribose 1-diphosphate => Diphosphate + 1-(5-Phosphoribosyl)-ATP  (cytosol)
   Genes: ALW85_RS04555 and ALW85_RS06675

3. Phosphoribosyl-ATP pyrophosphatase (PRATPP), EC 3.6.1.31
   H2O + 1-(5-Phosphoribosyl)-ATP => H+ + Diphosphate + 1-(5-Phosphoribosyl)-AMP  (cytosol)
   Genes: ALW85_RS03360

4. Phosphoribosyl-AMP cyclohydrolase (PRAMPC), EC 3.5.4.19
   H2O + 1-(5-Phosphoribosyl)-AMP => 1-(5-Phosphoribosyl)-5-[(5-phosphoribosylamino)methylideneamino]imidazole-4-carboxamide  (cytosol)
   Genes: ALW85_RS03365

5. 1-(5-phosphoribosyl)-5-[(5-phosphoribosylamino)methylideneamino)imidazole-4-carboxamide isomerase (PRMICI), EC 5.3.1.16
   1-(5-Phosphoribosyl)-5-[(5-phosphoribosylamino)methylideneamino]imidazole-4-carboxamide <=> 5-[(5-phospho-1-deoxyribulos-1-ylamino)methylideneamino]-1-(5-phosphoribosyl)imidazole-4-carboxamide  (cytosol)
   Genes: ALW85_RS03375

6. Imidazole-glycerol-3-phosphate synthase (IG3PS), EC 2.4.2.-, 4.1.3.-, 4.3.2.
   L-Glutamine + 5-[(5-phospho-1-deoxyribulos-1-ylamino)methylideneamino]-1-(5-phosphoribosyl)imidazole-4-carboxamide => 5-Amino-1-(5-Phospho-D-ribosyl)imidazole-4-carboxamide + D-erythro-1-(Imidazol-4-yl)glycerol 3-phosphate + L-Glutamate + H+  (cytosol)
   Genes: ALW85_RS03370 and ALW85_RS03380

7. Imidazoleglycerol-phosphate dehydratase (IGPDH), EC 4.2.1.19
   D-erythro-1-(Imidazol-4-yl)glycerol 3-phosphate => H2O + 3-(Imidazol-4-yl)-2-oxopropyl phosphate  (cytosol)
   Genes: ALW85_RS03385

8. Histidinol-phosphate transaminase (HSTPT), EC 2.6.1.9
   L-Glutamate + 3-(Imidazol-4-yl)-2-oxopropyl phosphate => 2-Oxoglutarate + L-Histidinol phosphate  (cytosol)
   Genes: ALW85_RS03390

9. Histidinol-phosphatase (HISTP), EC 3.1.3.15
   H2O + L-Histidinol phosphate => L-Histidinol + Phosphate  (cytosol)
   Genes: ALW85_RS06150

10. Histidinol dehydrogenase (HISTD), EC 1.1.1.23
   H2O + L-Histidinol + 2 NAD+ => 3 H+ + L-Histidine + 2 NADH  (cytosol)
   Genes: ALW85_RS04560